Pathway: Vancomycin resistance - Streptococcus pyogenes A20 (serotype M1)
KEGG pathway spya01502
Organism: Streptococcus pyogenes A20 (serotype M1) (Prokaryotes > Bacteria > Bacilli > Streptococcus)
The steps and any description are KEGG's general ones. This genome's genes are matched to them by orthology.
Class: Human Diseases > Drug resistance: antimicrobial

Vancomycin (VCM) is a glycopeptide antibiotic agent that inhibits the synthesis of peptidolgycan in the production of bacterial cell walls. It is active in most Gram-positive bacteria and acts by binding to the D-Ala-D-Ala C-terminus of pentapeptide, thus blocking the addition of subunits to the peptidoglycan backbone. The resistance to VCM was first described among enterococci in the late 1980s in Europe. Subsequently, vancomycin-resistant enteococci (VRE) have been observed in many countries. The genes encoding resistance are carried on plasmids that can tranfer themselves from cell to cell and on tranponsons that can jump from plamids to the chromosome. Up to now, at least six resistance operon types are characterized, namely VanA, VanB, VanC, VanD, VanE and VanG. The VanA and VanB operons are detected on plasmids or in the chromosome, whereas the rest are found in the chromosome. In addition, Streptomyces, which is non-pathogenic, non-glycopeptide-producing actinomycete, also shows high-level resistance to VCM. In Streptomyces, novel genes (vanK and vanJ) are characterized with no counterparts found in the resistance clusters of pathogenic bacteria. The expression of vancomycin resistance pathway is induced by the VanS-VanR two component system, and D-Ala-D-Lac or D-Ala-D-Ser dipsipeptides are formed in place of D-Ala-D-Ala dipeptide. Thus, VCM cannot bind to pentadepsipeptide[D-Lac] or pentadepsipeptide[D-Ser]. The D-Ala-D-Lac variation shows high levels of resistance to VCM, especially in VanA type, wheras the D-Ala-D-Ser variation shows low levels of resistance. The modified pepidoglycan can interact with cross-linking enzymes (PBPs), thus cell wall is successfully formed.

Genes
mraY (A20_1409c): phospho-N-acetylmuramoyl-pentapeptide-transferase [K01000; EC 2.7.8.13]
alr (A20_1582c): alanine racemase [K01775; EC 5.1.1.1]
ddl (A20_1192c): D-alanine--D-alanine ligase [K01921; EC 6.3.2.4]
murF (A20_1191c): UDP-N-acetylmuramoyl-tripeptide--D-alanyl-D-alanine ligase [K01929; EC 6.3.2.10]
murG (A20_1286c): UDP-N-acetylglucosamine--N-acetylmuramyl-(pentapeptide) pyrophosphoryl-undecaprenol N-acetylglucosamine transferase [K02563; EC 2.4.1.227]
dacB (A20_1551c): D-alanyl-D-alanine carboxypeptidase family protein [K07260; EC 3.4.17.14]
